De Novo Triacylglycerol Biosynthesis TG(15:0/16:1(9Z)/22:0) (SMP0017131, PW018006)

Organism: Homo sapiens
Category: Metabolite Pathway / Metabolic

Steps:
1. NADH + Dihydroxyacetone phosphate + Hydrogen Ion => NAD + Glycerol 3-phosphate; catalysed by Glycerol-3-phosphate dehydrogenase [NAD(+)], cytoplasmic (GPD1)
2. Pentadecanoyl-CoA + Glycerol 3-phosphate => Coenzyme A + LPA(15:0/0:0); catalysed by Glycerol-3-phosphate acyltransferase 1, mitochondrial (GPAM)
3. LPA(15:0/0:0) + Palmitoleyl-CoA => Coenzyme A + PA(15:0/16:1(9Z)); catalysed by 1-acyl-sn-glycerol-3-phosphate acyltransferase alpha (AGPAT1)
4. Water + PA(15:0/16:1(9Z)) => DG(15:0/16:1(9Z)/0:0) + Phosphate; catalysed by Phosphatidate phosphatase LPIN1 (LPIN1)
5. DG(15:0/16:1(9Z)/0:0) + Docosanoyl-CoA => Coenzyme A + TG(15:0/16:1(9Z)/22:0); catalysed by Diacylglycerol O-acyltransferase 1 (DGAT1)

Linked pathways:
Glycolysis via Dihydroxyacetone phosphate

Proteins:
Glycerol-3-phosphate acyltransferase 1, mitochondrial (GPAM, Q9HCL2); Glycerol-3-phosphate dehydrogenase [NAD(+)], cytoplasmic (GPD1, P21695); 1-acyl-sn-glycerol-3-phosphate acyltransferase alpha (AGPAT1, Q99943); Diacylglycerol O-acyltransferase 1 (DGAT1, O75907); Phosphatidate phosphatase LPIN1 (LPIN1, Q14693)

Metabolites:
Coenzyme A; DG(15:0/16:1(9Z)/0:0); Dihydroxyacetone phosphate; Docosanoyl-CoA; Glycerol 3-phosphate; Hydrogen Ion; LPA(15:0/0:0); NAD; NADH; PA(15:0/16:1(9Z)); Palmitoleyl-CoA; Pentadecanoyl-CoA; Phosphate; TG(15:0/16:1(9Z)/22:0); Water

Description:
A triglyceride (TG, triacylglycerol, TAG, or triacylglyceride) is an ester derived from glycerol and three fatty acids. Triglycerides are the main constituents of body fat in humans and other animals, as well as vegetable fat. They are also present in the blood to enable the bidirectional transference of adipose fat and blood glucose from the liver, and are a major component of human skin oils. (Wikipedia) De novo biosynthesis of triglycerides is also known as the phosphatidic acid pathway, and it is mainly associated with the liver and adipose tissue. All membrane-localized enzymes are coloured dark green in the image. First, dihydroxyacetone phosphate (or glycerone phosphate) from glycolysis is used by the cytosolic enzyme glycerol-3-phosphate dehydrogenase [NAD(+)] to synthesize sn-glycerol 3-phosphate. Second, the mitochondrial outer membrane enzyme glycerol-3-phosphate acyltransferase esterifies an acyl-group to the sn-1 position of sn-glycerol 3-phosphate to form 1-acyl-sn-glycerol 3-phosphate (lysophosphatidic acid or LPA). The next three steps are localized to the endoplasmic reticulum membrane. The enzyme 1-acyl-sn-glycerol-3-phosphate acyltransferase converts LPA into phosphatidic acid (1,2-diacyl-sn-glycerol 3-phosphate) by esterifying an acyl-group to the sn-2 position of the glycerol backbone. Next, magnesium-dependent phosphatidate phosphatase catalyzes the conversion of phosphatidic acid into diacylglycerol. Last, the enzyme diacylglycerol O-acyltransferase synthesizes triacylglycerol from diacylglycerol and a fatty acyl-CoA.

References:
PMID 18238778, PMID 21873652, PMID 16214399, PMID 8944226, PMID 24549054, PMID 7772607, PMID 14702039, PMID 17974005